One subsystem of AGORA2 Staphylococcus aureus subsp aureus T0131, a genome-scale metabolic model of Staphylococcus aureus subsp aureus T0131, version 2.01: 9 reactions and 6 genes.

1. 6-phospho-beta-galactosidase, EC 3.2.1.85
   H2O + Lactose 6-phosphate <=> 6-Phospho-D-galactose + D-glucose  (cytosol)

2. 6-phospho-beta-galactosidase, EC 3.2.1.85
   H2O + Lactose 6-phosphate <=> 6-Phospho-D-galactose + beta D-glucose  (cytosol)
   Genes: SAT0131_RS11780

3. galactose-6-phosphate isomerase, EC 5.3.1.26
   6-Phospho-D-galactose <=> D-Tagatose 6-phosphate  (cytosol)

4. Galactitol-1-phosphate dehydrogenase, EC 1.1.1.251
   Galactitol 1-phosphate + NAD+ <=> H+ + NADH + D-Tagatose 6-phosphate  (cytosol)
   Genes: SAT0131_RS01110

5. Galactokinase, EC 2.7.1.6
   ATP + D-Galactose => ADP + D-galactopyranose 1-phosphate + H+  (cytosol)

6. UDPglucose-Hexose-1-Phosphate Uridylyltransferase, EC 2.7.7.12
   D-galactopyranose 1-phosphate + UDPglucose <=> D-Glucose 1-phosphate + UDP-D-galactose(2-)  (cytosol)

7. UTP-Glucose-1-Phosphate Uridylyltransferase, EC 2.7.7.9
   D-Glucose 1-phosphate + H+ + UTP <=> Diphosphate + UDPglucose  (cytosol)
   Genes: SAT0131_RS13475

8. UDPglucose 4-Epimerase, EC 5.1.3.2
   UDPglucose <=> UDP-D-galactose(2-)  (cytosol)
   Genes: SAT0131_RS00520 or SAT0131_RS00700

9. Tagatose-bisphosphate aldolase, EC 4.1.2.40
   D-Tagatose 1,6-biphosphate <=> Dihydroxyacetone phosphate + Glyceraldehyde 3-phosphate  (cytosol)
   Genes: SAT0131_RS11795

Subsystem: Galactose metabolism